Arginine and proline metabolism in Pelagibacterium halotolerans B2
Subsystem of KBase model GCF_000230555.1, a genome-scale metabolic model of Pelagibacterium halotolerans B2. It holds 25 reactions and 25 genes.
The model file names no subsystems; reactions are grouped by the subsystem or pathway that their identifiers have in BiGG, VMH, KEGG or MetaCyc, so a group may be only a fragment of its pathway.

1. trans-4-Hydroxy-L-proline 2-epimerase, EC 5.1.1.8
   trans-4-Hydroxy-L-proline <=> cis-4-Hydroxy-D-proline  (cytosol)
   Genes: KKY_RS00865

2. 1-Pyrroline-4-hydroxy-2-carboxylate aminohydrolase (decyclizing), EC 3.5.4.22
   NH3 + 2,5-Dioxopentanoate => H2O + H+ + 1-Pyrroline-4-hydroxy-2-carboxylate  (cytosol)
   Genes: KKY_RS00850

3. N2-Acetyl-L-ornithine:2-oxoglutarate aminotransferase, EC 2.6.1.11
   2-Oxoglutarate + N-Acetylornithine <=> L-Glutamate + 2-Acetamido-5-oxopentanoate  (cytosol)
   Genes: KKY_RS01540

4. ATP:L-glutamate 5-phosphotransferase, EC 2.7.2.11
   ATP + L-Glutamate <=> ADP + L-Glutamyl 5-phosphate  (cytosol)
   Genes: KKY_RS15425

5. L-glutamate-5-semialdehyde:NADP+ 5-oxidoreductase (phosphorylating), EC 1.2.1.41
   NADPH + H+ + L-Glutamyl 5-phosphate => NADP + Phosphate + L-Glutamate5-semialdehyde  (cytosol)
   Genes: KKY_RS15430

6. L-glutamate 5-semialdehyde dehydratase (spontaneous)
   L-Glutamate5-semialdehyde => H2O + H+ + 1-Pyrroline-5-carboxylate  (cytosol)

7. Proline dehydrogenase, EC 1.5.99.8
   FAD + L-Proline <=> FADH2 + 1-Pyrroline-5-carboxylate  (cytosol)
   Genes: KKY_RS02690

8. L-Proline:NADP+ 5-oxidoreductase, EC 1.5.1.2
   NADP + L-Proline <=> NADPH + 2 H+ + 1-Pyrroline-5-carboxylate  (cytosol)
   Genes: KKY_RS10530 and KKY_RS00555

9. L-Proline:NAD+ 5-oxidoreductase, EC 1.5.1.2
   NAD + L-Proline <=> NADH + 2 H+ + 1-Pyrroline-5-carboxylate  (cytosol)
   Genes: KKY_RS10530 and KKY_RS00555

10. L-Ornithine:2-oxo-acid aminotransferase, EC 2.6.1.13
   2-Oxoglutarate + Ornithine <=> L-Glutamate + L-Glutamate5-semialdehyde  (cytosol)
   Genes: KKY_RS07030

11. Acetyl-CoA:L-glutamate N-acetyltransferase, EC 2.3.1.1
   Acetyl-CoA + L-Glutamate => CoA + H+ + N-Acetyl-L-glutamate  (cytosol)
   Genes: KKY_RS14175

12. N2-Acetyl-L-ornithine:L-glutamate N-acetyltransferase, EC 2.3.1.35
   L-Glutamate + N-Acetylornithine <=> Ornithine + N-Acetyl-L-glutamate  (cytosol)
   Genes: KKY_RS14175

13. L-ornithine carboxy-lyase (putrescine-forming), EC 4.1.1.17
   Ornithine + H+ => CO2 + Putrescine  (cytosol)
   Genes: KKY_RS07965

14. L-ornithine ammonia-lyase (cyclizing; L-proline-forming), EC 4.3.1.12
   Ornithine => NH3 + L-Proline  (cytosol)
   Genes: KKY_RS01105

15. N2-Acetyl-L-ornithine amidohydrolase, EC 3.5.1.14, 3.5.1.16
   H2O + N-Acetylornithine <=> Acetate + Ornithine  (cytosol)
   Genes: KKY_RS01095 and KKY_RS18370

16. Carbamoyl-phosphate:L-ornithine carbamoyltransferase, EC 2.1.3.3
   Ornithine + Carbamoylphosphate => Phosphate + H+ + Citrulline  (cytosol)
   Genes: KKY_RS01545

17. ATP:N-acetyl-L-glutamate 5-phosphotransferase, EC 2.7.2.8
   ATP + N-Acetyl-L-glutamate <=> ADP + n-acetylglutamyl-phosphate  (cytosol)
   Genes: KKY_RS00320 and KKY_RS15845

18. N-acetyl-L-glutamate-5-semialdehyde:NADP+ 5-oxidoreductase (phosphrylating), EC 1.2.1.38
   NADPH + H+ + n-acetylglutamyl-phosphate => NADP + Phosphate + 2-Acetamido-5-oxopentanoate  (cytosol)
   Genes: KKY_RS05570

19. L-Glutamate 5-semialdehyde:NAD+ oxidoreductase, EC 1.2.1.88, 1.5.1.12
   H2O + NAD + L-Glutamate5-semialdehyde => NADH + L-Glutamate + 2 H+  (cytosol)
   Genes: KKY_RS02690

20. L-arginine carboxy-lyase (agmatine-forming), EC 4.1.1.19
   L-Arginine + H+ => CO2 + Agmatine  (cytosol)
   Genes: KKY_RS07965

21. L-Arginine amidinohydrolase, EC 3.5.3.1
   H2O + L-Arginine => Ornithine + Urea  (cytosol)
   Genes: KKY_RS07035

22. trans-4-Hydroxy-L-proline:(acceptor) oxidoreductase, EC 1.5.-.-
   FAD + trans-4-Hydroxy-L-proline <=> FADH2 + 3-Hydroxy-L-1-pyrroline-5-carboxylate  (cytosol)
   Genes: KKY_RS02690

23. 4-Aminobutyraldehyde:NAD+ oxidoreductase, EC 1.2.1.3
   H2O + NADP + 4-Aminobutanal => NADPH + 2 H+ + GABA  (cytosol)
   Genes: KKY_RS12400 and KKY_RS00125

24. 4-aminobutanal:NAD+ 1-oxidoreductase, EC 1.2.1.-, 1.2.1.19, 1.2.1.3
   H2O + NAD + 4-Aminobutanal => NADH + 2 H+ + GABA  (cytosol)
   Genes: KKY_RS12400 and KKY_RS00125

25. Urea-1-carboxylate amidohydrolase, EC 3.5.1.54
   H2O + 3 H+ + Allophanate => 2 CO2 + 2 NH3  (cytosol)
   Genes: (KKY_RS04055 and KKY_RS10390) or (KKY_RS06855 and KKY_RS06850)

Genes: KKY_RS00865, KKY_RS15425, KKY_RS14175, KKY_RS07965, KKY_RS00850, KKY_RS01105, KKY_RS02690, KKY_RS01540, KKY_RS00320, KKY_RS15845, KKY_RS07035, KKY_RS10530, KKY_RS00555, KKY_RS01095, KKY_RS18370, KKY_RS12400, KKY_RS00125, KKY_RS15430, KKY_RS07030, KKY_RS05570, KKY_RS04055, KKY_RS10390, KKY_RS06855, KKY_RS06850, KKY_RS01545